Cardiolipin Biosynthesis CL(i-13:0/19:0/i-20:0/25:0) (SMP0328139, PW333828)

Organism: Mus musculus
Category: Metabolite Pathway / Metabolic
Propagated by homology from PW247379

Summary
Cardiolipin (CL) is an important component of the inner mitochondrial membrane where it constitutes about 20% of the total lipid composition. It is essential for the optimal function of numerous enzymes that are involved in mitochondrial energy metabolism (Wikipedia). Cardiolipin biosynthesis occurs mainly in the mitochondria, but there also exists an alternative synthesis route for CDP-diacylglycerol that takes place in the endoplasmic reticulum. This second route may supplement this pathway. All membrane-localized enzymes are coloured dark green in the image. First, dihydroxyacetone phosphate (or glycerone phosphate) from glycolysis is used by the cytosolic enzyme glycerol-3-phosphate dehydrogenase [NAD(+)] to synthesize sn-glycerol 3-phosphate. Second, the mitochondrial outer membrane enzyme glycerol-3-phosphate acyltransferase esterifies an acyl-group to the sn-1 position of sn-glycerol 3-phosphate to form 1-acyl-sn-glycerol 3-phosphate (lysophosphatidic acid or LPA). Third, the enzyme 1-acyl-sn-glycerol-3-phosphate acyltransferase converts LPA into phosphatidic acid (PA or 1,2-diacyl-sn-glycerol 3-phosphate) by esterifying an acyl-group to the sn-2 position of the glycerol backbone. PA is then transferred to the inner mitochondrial membrane to continue cardiolipin synthesis. Fourth, magnesium-dependent phosphatidate cytidylyltransferase catalyzes the conversion of PA into CDP-diacylglycerol. Fifth, CDP-diacylglycerol--glycerol-3-phosphate 3-phosphatidyltransferase synthesizes phosphatidylglycerophosphate (PGP). Sixth, phosphatidylglycerophosphatase and protein-tyrosine phosphatase dephosphorylates PGP to form phosphatidylglycerol (PG). Last, cardiolipin synthase catalyzes the synthesis of cardiolipin by transferring a phosphatidyl group from a second CDP-diacylglycerol to PG. It requires a divalent metal cation cofactor.

Reactions among these elements
1. Dihydroxyacetone phosphate + NADH => Glycerol 3-phosphate + NAD; enzyme: Glycerol-3-phosphate dehydrogenase [NAD(+)], cytoplasmic (Gpd1)
2. Isotridecanoyl-CoA + Glycerol 3-phosphate => Coenzyme A + LysoPA(i-13:0/0:0); enzyme: Glycerol-3-phosphate acyltransferase

Proteins
Glycerol-3-phosphate dehydrogenase [NAD(+)], cytoplasmic (Gpd1, P13707); Glycerol-3-phosphate dehydrogenase [NAD(+)], cytoplasmic (Gpd1, Q5DTS5); 1-Acyl-sn-glycerol-3-phosphate acyltransferase epsilon (Agpat5, Q9D1E8); 1-acyl-sn-glycerol-3-phosphate acyltransferase epsilon (Agpat5, Q8CGN6); Phosphatidate cytidylyltransferase 2 (Cds2, Q99L43); Phosphatidate cytidylyltransferase 2 (Cds2, Q6NSU1); CDP-diacylglycerol--glycerol-3-phosphate 3-phosphatidyltransferase, mitochondrial (Pgs1, Q8BHF7); CDP-diacylglycerol--glycerol-3-phosphate 3-phosphatidyltransferase, mitochondrial (Pgs1, Q8R4R7); Phosphatidylglycerophosphatase and protein-tyrosine phosphatase 1 (Ptpmt1, Q66GT5); Phosphatidylglycerophosphatase and protein-tyrosine phosphatase 1 (Ptpmt1, Q9D622); Glycerol-3-phosphate acyltransferase; Cardiolipin synthase

Genes in the diagram
Gpam, Crls1

Metabolites
Coenzyme A; Cytidine monophosphate; Cytidine triphosphate; Dihydroxyacetone phosphate; Glycerol 3-phosphate; Hydrogen Ion; Isotridecanoyl-CoA; LysoPA(i-13:0/0:0); NAD; NADH; Nonadecanoyl-CoA; PG(16:0/16:0); Phosphate; Pyrophosphate; Water

References
PMID 3027100, PMID 3755721, PMID 3015943, PMID 1721057, PMID 16682971, PMID 16141072